Carbon metabolism - Cellulomonas chengniuliangii
KEGG pathway cche01200
Organism: Cellulomonas chengniuliangii (Prokaryotes > Bacteria > Actinomycetota > Cellulomonas)
The steps and any description are KEGG's general ones. This genome's genes are matched to them by orthology.
Class: Pathway map

Carbon metabolism is the most basic aspect of life. This map presents an overall view of central carbon metabolism, where the number of carbons is shown for each compound denoted by a circle, excluding a cofactor (CoA, CoM, THF, or THMPT) that is replaced by an asterisk. The map contains carbon utilization pathways of glycolysis (map00010), pentose phosphate pathway (map00030), and citrate cycle (map00020), and six known carbon fixation pathways (map00710 and map00720) as well as some pathways of methane metabolism (map00680). The six carbon fixation pathways are: (1) reductive pentose phosphate cycle (Calvin cycle) in plants and cyanobacteria that perform oxygenic photosynthesis, (2) reductive citrate cycle in photosynthetic green sulfur bacteria and some chemolithoautotrophs, (3) 3-hydroxypropionate bi-cycle in photosynthetic green nonsulfur bacteria, two variants of 4-hydroxybutyrate pathways in Crenarchaeota called (4) hydroxypropionate-hydroxybutyrate cycle and (5) dicarboxylate-hydroxybutyrate cycle, and (6) reductive acetyl-CoA pathway in methanogenic bacteria.

Pentose phosphate pathway (Pentose phosphate cycle) (module M00004, complete in this genome):
(1) beta-D-Glucose 6-phosphate => D-Glucono-1,5-lactone 6-phosphate. beta-D-Glucose 6-phosphate + NADP+ <=> D-Glucono-1,5-lactone 6-phosphate + NADPH + H+ (R02736, EC 1.1.1.363, 1.1.1.49). Catalysed by glucose-6-phosphate 1-dehydrogenase: zwf (NP064_07190). Alternatively: beta-D-Glucose 6-phosphate + NAD+ <=> D-Glucono-1,5-lactone 6-phosphate + NADH + H+ (R10907, EC 1.1.1.363). Catalysed by glucose-6-phosphate 1-dehydrogenase: zwf.
(2) D-Glucono-1,5-lactone 6-phosphate => 6-Phospho-D-gluconate. D-Glucono-1,5-lactone 6-phosphate + H2O <=> 6-Phospho-D-gluconate (R02035, EC 3.1.1.31). Catalysed by 6-phosphogluconolactonase: pgl (NP064_07180).
(3) 6-Phospho-D-gluconate => D-Ribulose 5-phosphate. 6-Phospho-D-gluconate + NADP+ <=> D-Ribulose 5-phosphate + CO2 + NADPH + H+ (R01528, EC 1.1.1.44). Catalysed by 6-phosphogluconate dehydrogenase: gnd (NP064_00015), gndA (NP064_08615). Alternatively: 6-Phospho-D-gluconate + NAD+ <=> D-Ribulose 5-phosphate + CO2 + NADH + H+ (R10221, EC 1.1.1.343). Catalysed by 6-phosphogluconate dehydrogenase: gnd, gndA.
(4) D-Ribulose 5-phosphate <=> D-Xylulose 5-phosphate (R01529, EC 5.1.3.1). Catalysed by ribulose-phosphate 3-epimerase: rpe (NP064_08090).
(5) From the product of step 3: D-Ribulose 5-phosphate <=> D-Ribose 5-phosphate. D-Ribose 5-phosphate <=> D-Ribulose 5-phosphate (R01056, EC 5.3.1.6). Catalysed by ribose 5-phosphate isomerase B: NP064_10770.
(6) D-Ribose 5-phosphate + D-Xylulose 5-phosphate <=> Sedoheptulose 7-phosphate + D-Glyceraldehyde 3-phosphate. Sedoheptulose 7-phosphate + D-Glyceraldehyde 3-phosphate <=> D-Ribose 5-phosphate + D-Xylulose 5-phosphate (R01641, EC 2.2.1.1). Catalysed by transketolase: tkt (NP064_07200), NP064_14840.
(7) Sedoheptulose 7-phosphate + D-Glyceraldehyde 3-phosphate <=> D-Erythrose 4-phosphate + D-Fructose 6-phosphate (R08575, EC 2.2.1.2). Catalysed by transaldolase: tal (NP064_07195).
(8) D-Erythrose 4-phosphate + D-Xylulose 5-phosphate <=> D-Fructose 6-phosphate + D-Glyceraldehyde 3-phosphate. D-Fructose 6-phosphate + D-Glyceraldehyde 3-phosphate <=> D-Erythrose 4-phosphate + D-Xylulose 5-phosphate (R01067, EC 2.2.1.1). Catalysed by transketolase: tkt, NP064_14840.
(9) D-Fructose 6-phosphate <=> alpha-D-Glucose 6-phosphate. alpha-D-Glucose 6-phosphate <=> D-Fructose 6-phosphate (R13199, EC 5.3.1.9). Catalysed by glucose-6-phosphate isomerase: pgi (NP064_11090).
(10) alpha-D-Glucose 6-phosphate <=> beta-D-Glucose 6-phosphate (R02739, EC 5.3.1.9). Catalysed by glucose-6-phosphate isomerase: pgi.

Glycolysis (Embden-Meyerhof pathway), glucose => pyruvate (module M00001, complete in this genome):
(1) alpha-D-Glucose => alpha-D-Glucose 6-phosphate. ATP + alpha-D-Glucose <=> ADP + alpha-D-Glucose 6-phosphate (R01786, EC 2.7.1.2). Catalysed by glucokinase: NP064_08875, NP064_11040. Alternatively: Polyphosphate + alpha-D-Glucose <=> Polyphosphate + alpha-D-Glucose 6-phosphate (R02189, EC 2.7.1.63). Catalysed by polyphosphate glucokinase: NP064_06275, NP064_13525.
(2) alpha-D-Glucose 6-phosphate <=> D-Fructose 6-phosphate. Reaction R13199 (pgi), as in step 9 of module M00004.
(3) D-Fructose 6-phosphate => D-Fructose 1,6-bisphosphate. ATP + D-Fructose 6-phosphate <=> ADP + D-Fructose 1,6-bisphosphate (R00756, EC 2.7.1.11). Catalysed by ATP-dependent phosphofructokinase / diphosphate-dependent phosphofructokinase: NP064_07050.
(4) D-Fructose 1,6-bisphosphate <=> Glycerone phosphate + D-Glyceraldehyde 3-phosphate (R01068, EC 4.1.2.13). Catalysed by fructose-bisphosphate aldolase, class II: fbaA (NP064_00995).
(5) Glycerone phosphate <=> D-Glyceraldehyde 3-phosphate. D-Glyceraldehyde 3-phosphate <=> Glycerone phosphate (R01015, EC 5.3.1.1). Catalysed by triosephosphate isomerase (TIM): tpiA (NP064_07155).
(6) D-Glyceraldehyde 3-phosphate <=> 3-Phospho-D-glyceroyl phosphate. D-Glyceraldehyde 3-phosphate + Orthophosphate + NAD+ <=> 3-Phospho-D-glyceroyl phosphate + NADH + H+ (R01061, EC 1.2.1.12). Catalysed by glyceraldehyde 3-phosphate dehydrogenase (phosphorylating): gap (NP064_07145).
(7) 3-Phospho-D-glyceroyl phosphate <=> 3-Phospho-D-glycerate. ATP + 3-Phospho-D-glycerate <=> ADP + 3-Phospho-D-glyceroyl phosphate (R01512, EC 2.7.2.3). Catalysed by phosphoglycerate kinase: NP064_07150.
(8) 3-Phospho-D-glycerate <=> 2-Phospho-D-glycerate. 2-Phospho-D-glycerate <=> 3-Phospho-D-glycerate (R01518, EC 5.4.2.11). Catalysed by 2,3-bisphosphoglycerate-dependent phosphoglycerate mutase: NP064_02795.
(9) 2-Phospho-D-glycerate <=> Phosphoenolpyruvate. 2-Phospho-D-glycerate <=> Phosphoenolpyruvate + H2O (R00658, EC 4.2.1.11). Catalysed by enolase 1/2/3: eno (NP064_04080).
(10) Phosphoenolpyruvate => Pyruvate. ATP + Pyruvate <=> ADP + Phosphoenolpyruvate (R00200, EC 2.7.1.40). Catalysed by pyruvate kinase: pyk (NP064_06790).

Citrate cycle (TCA cycle, Krebs cycle) (module M00009, complete in this genome):
(1) Acetyl-CoA + Oxaloacetate <=> Citrate. Citrate + CoA <=> Acetyl-CoA + H2O + Oxaloacetate (R00351, EC 2.3.3.1, 2.3.3.5). Catalysed by citrate synthase: NP064_04435; 2-methylcitrate synthase: NP064_06795.
(2) Citrate => Isocitrate. Citrate <=> cis-Aconitate + H2O (R01325, EC 4.2.1.3). Catalysed by aconitate hydratase A / 2-methylisocitrate dehydratase: NP064_08690. Then: Isocitrate <=> cis-Aconitate + H2O (R01900, EC 4.2.1.3). Catalysed by aconitate hydratase A / 2-methylisocitrate dehydratase: NP064_08690. Alternatively: Citrate <=> Isocitrate (R01324, EC 4.2.1.3). Catalysed by aconitate hydratase A / 2-methylisocitrate dehydratase: NP064_08690.
(3) Isocitrate => 2-Oxoglutarate. Isocitrate + NADP+ <=> Oxalosuccinate + NADPH + H+ (R01899, EC 1.1.1.42). Catalysed by isocitrate dehydrogenase: NP064_13175. Then: Oxalosuccinate <=> 2-Oxoglutarate + CO2 (R00268, EC 1.1.1.42). Catalysed by isocitrate dehydrogenase: NP064_13175. Alternatively: Isocitrate + NADP+ <=> 2-Oxoglutarate + CO2 + NADPH + H+ (R00267, EC 1.1.1.42). Catalysed by isocitrate dehydrogenase: NP064_13175.
(4) 2-Oxoglutarate + Enzyme N6-(lipoyl)lysine => [Dihydrolipoyllysine-residue succinyltransferase] S-succinyldihydrolipoyllysine. 2-Oxoglutarate + Thiamin diphosphate <=> 3-Carboxy-1-hydroxypropyl-ThPP + CO2 (R00621, EC 1.2.4.2). Catalysed by multifunctional 2-oxoglutarate metabolism enzyme: NP064_11640. Then: 3-Carboxy-1-hydroxypropyl-ThPP + Enzyme N6-(lipoyl)lysine <=> [Dihydrolipoyllysine-residue succinyltransferase] S-succinyldihydrolipoyllysine + Thiamin diphosphate (R03316, EC 1.2.4.2). Catalysed by multifunctional 2-oxoglutarate metabolism enzyme: NP064_11640. Alternatively: 2-Oxoglutarate + Enzyme N6-(lipoyl)lysine <=> [Dihydrolipoyllysine-residue succinyltransferase] S-succinyldihydrolipoyllysine + CO2 (R01700, EC 1.2.4.2). Catalysed by multifunctional 2-oxoglutarate metabolism enzyme: NP064_11640.
(5) [Dihydrolipoyllysine-residue succinyltransferase] S-succinyldihydrolipoyllysine => Succinyl-CoA + Enzyme N6-(dihydrolipoyl)lysine. Succinyl-CoA + Enzyme N6-(dihydrolipoyl)lysine <=> CoA + [Dihydrolipoyllysine-residue succinyltransferase] S-succinyldihydrolipoyllysine (R02570, EC 2.3.1.61). Catalysed by multifunctional 2-oxoglutarate metabolism enzyme: NP064_11640.
(6) Enzyme N6-(dihydrolipoyl)lysine => Enzyme N6-(lipoyl)lysine. Enzyme N6-(dihydrolipoyl)lysine + NAD+ <=> Enzyme N6-(lipoyl)lysine + NADH + H+ (R07618, EC 1.8.1.4). Catalysed by dihydrolipoyl dehydrogenase: lpdA (NP064_06545).
(7) Succinyl-CoA <=> Succinate. ATP + Succinate + CoA <=> ADP + Orthophosphate + Succinyl-CoA (R00405, EC 6.2.1.5). Catalysed by succinyl-CoA synthetase alpha subunit: sucD (NP064_13215); succinyl-CoA synthetase beta subunit: sucC (NP064_13220).
(8) Succinate <=> Fumarate. Quinone + Succinate <=> Hydroquinone + Fumarate (R02164, EC 1.3.5.1). Catalysed by succinate dehydrogenase flavoprotein subunit: NP064_02145, sdhA (NP064_04525), NP064_08000; succinate dehydrogenase iron-sulfur subunit: NP064_04520, NP064_07995; succinate dehydrogenase cytochrome b subunit: sdhC (NP064_04535), NP064_08005; succinate dehydrogenase membrane anchor subunit: sdhD (NP064_04530).
(9) Fumarate <=> (S)-Malate. (S)-Malate <=> Fumarate + H2O (R01082, EC 4.2.1.2). Catalysed by fumarate hydratase, class II: NP064_04265.
(10) (S)-Malate => Oxaloacetate. (S)-Malate + NAD+ <=> Oxaloacetate + NADH + H+ (R00342, EC 1.1.1.37). Catalysed by malate dehydrogenase: NP064_00270, NP064_13170. Alternatively: (S)-Malate + Quinone <=> Oxaloacetate + Hydroquinone (R00361, EC 1.1.5.4). Catalysed by malate dehydrogenase (quinone): mqo (NP064_12410).

Methylcitrate cycle (module M00982, complete in this genome):
(1) Oxaloacetate + Propanoyl-CoA <=> 2-Methylcitrate. 2-Methylcitrate + CoA <=> Propanoyl-CoA + Oxaloacetate + H2O (R00931, EC 2.3.3.5). Catalysed by 2-methylcitrate synthase: NP064_06795.
(2) 2-Methylcitrate => 2-Methyl-trans-aconitate. Reaction R11263. No gene is listed for this step.
(3) 2-Methyl-trans-aconitate => (Z)-But-2-ene-1,2,3-tricarboxylate. Reaction R11264. No gene is listed for this step.
* Alternative to steps 2-3: 2-Methylcitrate => (Z)-But-2-ene-1,2,3-tricarboxylate. 2-Methylcitrate <=> (Z)-But-2-ene-1,2,3-tricarboxylate + H2O (R04424, EC 4.2.1.79). Catalysed by 2-methylcitrate dehydratase: NP064_06805.
(4) (Z)-But-2-ene-1,2,3-tricarboxylate <=> (2S,3R)-3-Hydroxybutane-1,2,3-tricarboxylate. (2S,3R)-3-Hydroxybutane-1,2,3-tricarboxylate <=> (Z)-But-2-ene-1,2,3-tricarboxylate + H2O (R04425, EC 4.2.1.99). Catalysed by aconitate hydratase A / 2-methylisocitrate dehydratase: NP064_08690.
(5) (2S,3R)-3-Hydroxybutane-1,2,3-tricarboxylate <=> Succinate. (2S,3R)-3-Hydroxybutane-1,2,3-tricarboxylate <=> Pyruvate + Succinate (R00409, EC 4.1.3.30). Catalysed by isocitrate/methylisocitrate lyase: aceA (NP064_00230); methylisocitrate lyase: prpB (NP064_06800).
(6) Succinate <=> Fumarate. Reaction R02164 (NP064_02145, sdhA, NP064_08000, NP064_04520, NP064_07995, sdhC, NP064_08005, sdhD), as in step 8 of module M00009.
(7) Fumarate <=> (S)-Malate. Reaction R01082 (NP064_04265), as in step 9 of module M00009.
(8) (S)-Malate => Oxaloacetate. Reaction R00342 (NP064_00270, NP064_13170), as in step 10 of module M00009. Alternatively: Reaction R00361 (mqo), as in step 10 of module M00009.

Glyoxylate cycle (module M00012, complete in this genome):
(1) Acetyl-CoA + Oxaloacetate <=> Citrate. Reaction R00351 (NP064_04435, NP064_06795), as in step 1 of module M00009.
(2) Citrate => cis-Aconitate. Reaction R01325 (NP064_08690), as in step 2 of module M00009.
(3) cis-Aconitate => Isocitrate. Reaction R01900 (NP064_08690), as in step 2 of module M00009.
(4) Isocitrate => Glyoxylate. Isocitrate <=> Succinate + Glyoxylate (R00479, EC 4.1.3.1). Catalysed by isocitrate/methylisocitrate lyase: aceA.
(5) Acetyl-CoA + Glyoxylate <=> (S)-Malate. (S)-Malate + CoA <=> Acetyl-CoA + H2O + Glyoxylate (R00472, EC 2.3.3.9). Catalysed by malate synthase: aceB (NP064_00235).
(6) (S)-Malate <=> Oxaloacetate. Reaction R00342 (NP064_00270, NP064_13170), as in step 10 of module M00009.

Glycine cleavage system (module M00621, complete in this genome):
(1) Glycine + Lipoylprotein <=> [Protein]-S8-aminomethyldihydrolipoyllysine + CO2 (R03425, EC 1.4.4.2). Catalysed by glycine cleavage system P protein (glycine dehydrogenase): gcvP (NP064_00305).
(2) [Protein]-S8-aminomethyldihydrolipoyllysine + Tetrahydrofolate <=> Dihydrolipoylprotein + 5,10-Methylenetetrahydrofolate + Ammonia (R04125, EC 2.1.2.10). Catalysed by glycine cleavage system T protein (aminomethyltransferase): gcvT (NP064_00310).
(3) Dihydrolipoylprotein => Lipoylprotein. Dihydrolipoylprotein + NAD+ <=> Lipoylprotein + NADH + H+ (R03815, EC 1.8.1.4). Catalysed by dihydrolipoyl dehydrogenase: lpdA.
(4) From the substrate of step 2: Glycine + Tetrahydrofolate => Ammonia + 5,10-Methylenetetrahydrofolate. Glycine + Tetrahydrofolate + NAD+ <=> 5,10-Methylenetetrahydrofolate + Ammonia + CO2 + NADH + H+ (R01221, EC 1.4.1.27). Catalysed by glycine cleavage system P protein (glycine dehydrogenase): gcvP; dihydrolipoyl dehydrogenase: lpdA; glycine cleavage system T protein (aminomethyltransferase): gcvT; glycine cleavage system H protein: gcvH (NP064_00315).

Serine biosynthesis, glycerate-3P => serine (module M00020, complete in this genome):
(1) 3-Phospho-D-glycerate => 3-Phosphonooxypyruvate. 3-Phospho-D-glycerate + NAD+ <=> 3-Phosphonooxypyruvate + NADH + H+ (R01513, EC 1.1.1.95). Catalysed by D-3-phosphoglycerate dehydrogenase / 2-oxoglutarate reductase: NP064_02230, serA (NP064_09895).
(2) 3-Phosphonooxypyruvate => O-Phospho-L-serine. O-Phospho-L-serine + 2-Oxoglutarate <=> 3-Phosphonooxypyruvate + L-Glutamate (R04173, EC 2.6.1.52). Catalysed by phosphoserine aminotransferase: serC (NP064_03455).
(3) O-Phospho-L-serine => L-Serine. O-Phospho-L-serine + H2O <=> L-Serine + Orthophosphate (R00582, EC 3.1.3.3). Catalysed by phosphoserine phosphatase: serB (NP064_09325).

Cysteine biosynthesis, serine => cysteine (module M00021, complete in this genome):
(1) L-Serine => O-Acetyl-L-serine. L-Serine + Acetyl-CoA <=> O-Acetyl-L-serine + CoA (R00586, EC 2.3.1.30). Catalysed by serine O-acetyltransferase: cysE (NP064_10695).
(2) O-Acetyl-L-serine + Hydrogen sulfide => L-Cysteine. O-Acetyl-L-serine + Hydrogen sulfide <=> L-Cysteine + Acetate (R00897, EC 2.5.1.47). Catalysed by cysteine synthase: cysK (NP064_10690).

Phosphate acetyltransferase-acetate kinase pathway, acetyl-CoA => acetate (module M00579, complete in this genome):
(1) Acetyl-CoA <=> Acetyl phosphate. Acetyl-CoA + Orthophosphate <=> CoA + Acetyl phosphate (R00230, EC 2.3.1.8). Catalysed by phosphate acetyltransferase: pta (NP064_13325).
(2) Acetyl phosphate <=> Acetate. ATP + Acetate <=> ADP + Acetyl phosphate (R00315, EC 2.7.2.1). Catalysed by acetate kinase: NP064_13330.

Semi-phosphorylative Entner-Doudoroff pathway, gluconate => glycerate-3P (module M00308, partly present):
(1) D-Gluconic acid => 2-Dehydro-3-deoxy-D-gluconate. Reaction R01538. No gene is listed for this step.
(2) 2-Dehydro-3-deoxy-D-gluconate => 2-Dehydro-3-deoxy-6-phospho-D-gluconate. ATP + 2-Dehydro-3-deoxy-D-gluconate <=> ADP + 2-Dehydro-3-deoxy-6-phospho-D-gluconate (R01541, EC 2.7.1.45). Catalysed by 2-dehydro-3-deoxygluconokinase: NP064_12650.
(3) 2-Dehydro-3-deoxy-6-phospho-D-gluconate <=> D-Glyceraldehyde 3-phosphate + Pyruvate (R05605, EC 4.1.2.14). Catalysed by 2-dehydro-3-deoxyphosphogluconate aldolase / (4S)-4-hydroxy-2-oxoglutarate aldolase: eda (NP064_12655).
(4) D-Glyceraldehyde 3-phosphate <=> 3-Phospho-D-glyceroyl phosphate. Reaction R01061 (gap), as in step 6 of module M00001.
(5) 3-Phospho-D-glyceroyl phosphate <=> 3-Phospho-D-glycerate. Reaction R01512 (NP064_07150), as in step 7 of module M00001.

Further reactions:
* Acetyl-CoA => Malonyl-CoA. ATP + Acetyl-CoA + HCO3- <=> ADP + Orthophosphate + Malonyl-CoA (R00742, EC 6.4.1.2). Catalysed by acetyl-CoA/propionyl-CoA/long-chain acyl-CoA carboxylase, biotin carboxylase, biotin carboxyl carrier protein: NP064_04630.
* Propanoyl-CoA => (S)-Methylmalonyl-CoA. ATP + Propanoyl-CoA + HCO3- <=> ADP + Orthophosphate + (S)-Methylmalonyl-CoA (R01859, EC 6.4.1.3). Catalysed by acetyl-CoA/propionyl-CoA/long-chain acyl-CoA carboxylase, biotin carboxylase, biotin carboxyl carrier protein: NP064_04630; propionyl-CoA/long-chain acyl-CoA carboxylase carboxyl transferase subunit: NP064_04660.
* Acetoacetyl-CoA <=> Acetyl-CoA. 2 Acetyl-CoA <=> CoA + Acetoacetyl-CoA (R00238, EC 2.3.1.9). Catalysed by acetyl-CoA C-acetyltransferase: NP064_01340, NP064_05060.
* D-Erythrose 4-phosphate + Glycerone phosphate => Sedoheptulose 1,7-bisphosphate. Sedoheptulose 1,7-bisphosphate <=> Glycerone phosphate + D-Erythrose 4-phosphate (R01829, EC 4.1.2.13). Catalysed by fructose-bisphosphate aldolase, class II: fbaA.
* Pyruvate => Oxaloacetate. ATP + Pyruvate + HCO3- <=> ADP + Orthophosphate + Oxaloacetate (R00344, EC 6.4.1.1). Catalysed by pyruvate carboxylase: NP064_08320.
* Hydrogen peroxide => Oxygen. 2 Hydrogen peroxide <=> Oxygen + 2 H2O (R00009, EC 1.11.1.6). Catalysed by catalase: NP064_09640.
* Glycine => L-Serine. 5,10-Methylenetetrahydrofolate + Glycine + H2O <=> Tetrahydrofolate + L-Serine (R00945, EC 2.1.2.1). Catalysed by glycine hydroxymethyltransferase: NP064_13110.
* (S)-Malate <=> Pyruvate. (S)-Malate + NAD+ <=> Pyruvate + CO2 + NADH + H+ (R00214, EC 1.1.1.38). Catalysed by malate dehydrogenase (oxaloacetate-decarboxylating): NP064_14440.
* Acetate => Acetyl-CoA. ATP + Acetate + CoA <=> AMP + Diphosphate + Acetyl-CoA (R00235, EC 6.2.1.1). Catalysed by acetyl-CoA synthetase: acs (NP064_10735), acs (NP064_14465).
* 10-Formyltetrahydrofolate => 5,10-Methenyltetrahydrofolate. 5,10-Methenyltetrahydrofolate + H2O <=> 10-Formyltetrahydrofolate + H+ (R01655, EC 3.5.4.9). Catalysed by methylenetetrahydrofolate dehydrogenase (NADP+) / methenyltetrahydrofolate cyclohydrolase: NP064_13105.
* 5,10-Methenyltetrahydrofolate => 5,10-Methylenetetrahydrofolate. 5,10-Methylenetetrahydrofolate + NADP+ <=> 5,10-Methenyltetrahydrofolate + NADPH (R01220, EC 1.5.1.5). Catalysed by methylenetetrahydrofolate dehydrogenase (NADP+) / methenyltetrahydrofolate cyclohydrolase: NP064_13105.
* 5,10-Methylenetetrahydrofolate => 5-Methyltetrahydrofolate. 5-Methyltetrahydrofolate + NAD+ <=> 5,10-Methylenetetrahydrofolate + NADH + H+ (R07168, EC 1.5.1.54). Catalysed by methylenetetrahydrofolate reductase (NADH): NP064_00350.
* Propanoyl-CoA => Propenoyl-CoA. Electron-transferring flavoprotein + Propanoyl-CoA <=> Reduced electron-transferring flavoprotein + Propenoyl-CoA (R04432, EC 1.3.8.1). Catalysed by butyryl-CoA dehydrogenase: NP064_08220.
* Propanoyl-CoA => Propenoyl-CoA. Propanoyl-CoA + Oxygen <=> Propenoyl-CoA + Hydrogen peroxide (R12356, EC 1.3.3.6). Catalysed by acyl-CoA oxidase: NP064_01350.
* 3-Oxopropanoate => Acetyl-CoA. 3-Oxopropanoate + CoA + NAD+ <=> Acetyl-CoA + CO2 + NADH + H+ (R00705, EC 1.2.1.18, 1.2.1.27). Catalysed by malonate-semialdehyde dehydrogenase (acetylating) / methylmalonate-semialdehyde dehydrogenase: NP064_14950.
* 3-Oxopropanoate => Acetyl-CoA. 3-Oxopropanoate + CoA + NADP+ <=> Acetyl-CoA + CO2 + NADPH + H+ (R00706, EC 1.2.1.18). Catalysed by malonate-semialdehyde dehydrogenase (acetylating) / methylmalonate-semialdehyde dehydrogenase: NP064_14950.
* D-Ribose 5-phosphate <=> 5-Phospho-alpha-D-ribose 1-diphosphate. ATP + D-Ribose 5-phosphate <=> AMP + 5-Phospho-alpha-D-ribose 1-diphosphate (R01049, EC 2.7.6.1). Catalysed by ribose-phosphate pyrophosphokinase: NP064_03905.
* 2-Oxoglutarate <=> L-Glutamate. L-Glutamate + NADP+ + H2O <=> 2-Oxoglutarate + Ammonia + NADPH + H+ (R00248, EC 1.4.1.3). Catalysed by glutamate dehydrogenase (NAD(P)+): NP064_12290.
* Pyruvate => Acetyl-CoA. Pyruvate + CoA + NAD+ <=> Acetyl-CoA + CO2 + NADH + H+ (R00209, EC 1.2.1.104). Catalysed by pyruvate dehydrogenase E1 component: aceE (NP064_06190); dihydrolipoyl dehydrogenase: lpdA; pyruvate dehydrogenase E2 component (dihydrolipoyllysine-residue acetyltransferase): sucB (NP064_06540).
* Butanoyl-CoA => Crotonoyl-CoA. Butanoyl-CoA + FAD <=> FADH2 + Crotonoyl-CoA (R01175, EC 1.3.3.6, 1.3.8.1). Catalysed by acyl-CoA oxidase: NP064_01350; butyryl-CoA dehydrogenase: NP064_08220.
* 2-Oxoglutarate => Succinyl-CoA. 2-Oxoglutarate + CoA + NAD+ <=> Succinyl-CoA + CO2 + NADH + H+ (R08549, EC 1.2.1.105). Catalysed by dihydrolipoyl dehydrogenase: lpdA; multifunctional 2-oxoglutarate metabolism enzyme: NP064_11640.
* alpha-D-Glucose 6-phosphate <=> beta-D-Fructose 6-phosphate (R02740, EC 5.3.1.9). Catalysed by glucose-6-phosphate isomerase: pgi.
* L-Serine => Ammonia + Pyruvate. L-Serine <=> Pyruvate + Ammonia (R00220, EC 4.3.1.19). Catalysed by threonine dehydratase: ilvA (NP064_04200).
* D-Gluconic acid => 6-Phospho-D-gluconate. ATP + D-Gluconic acid <=> ADP + 6-Phospho-D-gluconate (R01737, EC 2.7.1.12). Catalysed by gluconokinase: NP064_00700.
* Formaldehyde => Formate. Formaldehyde + NAD+ + H2O <=> Formate + NADH + H+ (R00604, EC 1.2.1.46). Catalysed by glutathione-independent formaldehyde dehydrogenase: fdhA (NP064_10680).

Modules complete in this genome:
* Serine biosynthesis, glycerate-3P => serine (M00020)
* Cysteine biosynthesis, serine => cysteine (M00021)
* Citrate cycle, first carbon oxidation, oxaloacetate => 2-oxoglutarate (M00010)
* Citrate cycle, second carbon oxidation, 2-oxoglutarate => oxaloacetate (M00011)
* Glyoxylate cycle (M00012)
* Glycolysis, core module involving three-carbon compounds (M00002)
* Pentose phosphate pathway (Pentose phosphate cycle) (M00004)
* PRPP biosynthesis, ribose-5P => PRPP (M00005)
* Pentose phosphate pathway, oxidative phase, glucose-6P => ribulose-5P (M00006)
* Glycolysis (Embden-Meyerhof pathway), glucose => pyruvate (M00001)
* Pentose phosphate pathway, non-oxidative phase, fructose-6P => ribose-5P (M00007)
* Citrate cycle (TCA cycle, Krebs cycle) (M00009)
* Glycine cleavage system (M00621)
* Phosphate acetyltransferase-acetate kinase pathway, acetyl-CoA => acetate (M00579)
* Pyruvate oxidation, pyruvate => acetyl-CoA (M00307)
* Methylcitrate cycle (M00982)
